pyruvate fermentation to ethanol II in Phenylobacterium zucineum
Subsystem of Phenylobacterium-zucineum (paromita98/RECONSTRUCTION-OF-GENOME-SCALE-METABOLIC-MODEL), a genome-scale metabolic model of Phenylobacterium zucineum. It holds 18 reactions and 1 gene.

- Pyruvate + H+ + TPP → CO2 + 2-Hydroxyethyl-ThPP in the cytosol. pyruvate:thiamin diphosphate acetaldehydetransferase (decarboxylating) (EC 2.2.1.6, 4.1.3.18), encoded by NC_011144_1_967268_965556.
- NAD + Ethanol ⇌ H+ + NADH + Acetaldehyde in the cytosol. Ethanol:NAD+ oxidoreductase (EC 1.1.1.1), no gene assigned.
- NAD + Glycerol ⇌ H+ + NADH + D-Glyceraldehyde in the cytosol. Glycerol:NAD+ oxidoreductase (EC 1.1.1.1), no gene assigned.
- NAD + Retinol ⇌ H+ + NADH + Retinal in the cytosol. Retinol:NAD+ oxidoreductase (EC 1.1.1.1), no gene assigned.
- H+ + NADH + Propanal ⇌ NAD + Optal in the cytosol. Propane-1,3-diol:NAD+ 1-oxidoreductase (EC 1.1.1.1), no gene assigned.
- NAD + 2-phenylethanol ⇌ H+ + NADH + alpha-Tolualdehyde in the cytosol. Phenylethylalcohol:NAD+ oxidoreductase (EC 1.1.1.1), no gene assigned.
- NAD + Tyrosol ⇌ H+ + NADH + 4-Hydroxyphenylacetaldehyde in the cytosol. 4-Hydroxyphenylethanol:NAD+ oxidoreductase (EC 1.1.1.1), no gene assigned.
- NAD + 5beta-Cholestane-3alpha,7alpha,26-triol ⇌ H+ + NADH + 3alpha,7alpha-Dihydroxy-5beta-cholestan-26-al in the cytosol. rxn03282 (EC 1.1.1.1), no gene assigned.
- NAD + 3,4-Dihydroxyphenylethyleneglycol ⇌ H+ + NADH + 3,4-Dihydroxymandelaldehyde in the cytosol. 3,4-Dihydroxyphenylethyleneglycol:NAD+ oxidoreductase (EC 1.1.1.1), no gene assigned.
- NAD + Isoamyl alcohol ⇌ H+ + NADH + 3-Methylbutanal in the cytosol. 3-Methylbutanol:NAD(P) oxidoreductase (EC 1.1.1.1), no gene assigned.
- NAD + 1-Naphthalenemethanol ⇌ H+ + NADH + 1-Naphthaldehyde in the cytosol. 1-hydroxymethylnaphthalene:NAD+ oxidoreductase (EC 1.1.1.1), no gene assigned.
- NAD + (2-Naphthyl)methanol ⇌ H+ + NADH + 2-Naphthaldehyde in the cytosol. (2-naphthyl)methanol:NAD+ oxidoreductase (EC 1.1.1.1), no gene assigned.
- H+ + NADH + Chloral hydrate → H2O + NAD + Trichloroethanol in the cytosol. Trichloroethanol:NAD+ oxidoreductase (EC 1.1.1.1), no gene assigned.
- H+ + NADH + Aldophosphamide ⇌ NAD + Alcophosphamide in the cytosol. alcophosphamide:NAD+ oxidoreductase (EC 1.1.1.1), no gene assigned.
- NAD + 2-Phenyl-1,3-propanediol monocarbamate ⇌ H+ + NADH + 3-Carbamoyl-2-phenylpropionaldehyde in the cytosol. 2-phenyl-1,3-propanediol monocarbamate:NAD+ oxidoreductase (EC 1.1.1.1), no gene assigned.
- NAD + 4-Hydroxy-5-phenyltetrahydro-1,3-oxazin-2-one ⇌ H+ + NADH + 5-Phenyl-1,3-oxazinane-2,4-dione in the cytosol. 4-hydroxy-5-phenyltetrahydro-1,3-oxazin-2-one:NAD+ oxidoreductase (EC 1.1.1.1), no gene assigned.
- NAD + trans-3-Chloro-2-propene-1-ol ⇌ H+ + NADH + 3-Chloroallyl aldehyde in the cytosol. trans-3-Chloro-2-propene-1-ol:NAD+ oxidoreductase (EC 1.1.1.1), no gene assigned.
- NAD + cis-3-Chloro-2-propene-1-ol ⇌ H+ + NADH + cis-3-Chloroallyl aldehyde in the cytosol. cis-3-Chloro-2-propene-1-ol:NAD+ oxidoreductase (EC 1.1.1.1), no gene assigned.